One subsystem of EMBL GEMs Acinetobacter radioresistens DSM 6976 NBRC 102413 CIP 103788, a genome-scale metabolic model of Acinetobacter radioresistens DSM 6976 NBRC 102413 CIP 103788: 4 reactions and 2 genes.
The model file names no subsystems; reactions are grouped by the subsystem or pathway that their identifiers have in BiGG, VMH, KEGG or MetaCyc, so a group may be only a fragment of its pathway.

1. Nicotinate-mononucleotide adenylyltransferase, EC 6.3.5.1
   ATP + Deamino-NAD+ + L-Glutamine + H2O -> AMP + L-Glutamate + H+ + NAD+ + Diphosphate  (cytosol)
   Genes: WP_005015749.1

2. Nicotinamide ribonucleotide phosphohydrolase, EC 3.1.3.5
   H2O + NMN -> Phosphate + N Ribosylnicotinamide C11H15N2O5  (cytosol)
   Genes: sucC

3. Nucleotide phosphatase, EC 2.4.2.1
   H+ + Nicotinate + Alpha-D-Ribose 1-phosphate -> Phosphate + Nicotinate D-ribonucleoside  (cytosol)

4. Nicotinate D-ribonucleotide synthase (ATP), EC 2.7.1.173
   ATP + Nicotinate D-ribonucleoside -> ADP + H+ + Nicotinate D-ribonucleotide  (cytosol)
   Genes: sucC

Subsystem: NAD Metabolism